ME_matrix_GlcAer_WT (opencobra/cobratoolbox): Reactions with no subsystem (part 149 of 494)
Organism: an organism or community that the file does not name
61636 reactions.

- 259 EF-G.GTP + 17 EF-Tu.GTP.ala1-tRNA + 9 EF-Tu.GTP.ala2-tRNA + 8 EF-Tu.GTP.arg1-tRNA + EF-Tu.GTP.argX-tRNA + 9 EF-Tu.GTP.asn1-tRNA + 18 EF-Tu.GTP.asp1-tRNA + 2 EF-Tu.GTP.cysT-tRNA + 7 EF-Tu.GTP.gln1-tRNA + 5 EF-Tu.GTP.gln2-tRNA + 18 EF-Tu.GTP.glu1-tRNA + 18 EF-Tu.GTP.gly1-tRNA + EF-Tu.GTP.glyT-tRNA + 2 EF-Tu.GTP.glyU-tRNA + EF-Tu.GTP.hisR-tRNA + 14 EF-Tu.GTP.ile1-tRNA + EF-Tu.GTP.ile2-tRNA + 13 EF-Tu.GTP.leu1-tRNA + 2 EF-Tu.GTP.leu2-tRNA + 3 EF-Tu.GTP.leuU-tRNA + EF-Tu.GTP.leuW-tRNA + 4 EF-Tu.GTP.leuZ-tRNA + 24 EF-Tu.GTP.lys1-tRNA + 3 EF-Tu.GTP.met1-tRNA + 14 EF-Tu.GTP.phe1-tRNA + 6 EF-Tu.GTP.pro1-tRNA + EF-Tu.GTP.pro2-tRNA + 2 EF-Tu.GTP.proM-tRNA + 3 EF-Tu.GTP.ser1-tRNA + 5 EF-Tu.GTP.ser2-tRNA + 4 EF-Tu.GTP.ser3-tRNA + 3 EF-Tu.GTP.serT-tRNA + 2 EF-Tu.GTP.serV-tRNA + 6 EF-Tu.GTP.thr1-tRNA + 3 EF-Tu.GTP.thr2-tRNA + 4 EF-Tu.GTP.thr3-tRNA + EF-Tu.GTP.thrU-tRNA + EF-Tu.GTP.trpT-tRNA + 8 EF-Tu.GTP.tyr1-tRNA + 6 EF-Tu.GTP.val1-tRNA + 5 EF-Tu.GTP.val2-tRNA + 4 EF-Tu.GTP.val3-tRNA + 1295 mg2 + rib_ini_b2309_1 -> rib_70_elo1_b2309_1_cplx. tl_elo_b2309_1_rib1, no gene assigned.
- 258 H2O + rib_70_elo1_b2309_1_cplx -> 258 EF-G.GDP + 258 EF-Tu.GDP + 17 ala1_tRNA + 9 ala2_tRNA + 8 arg1_tRNA + argX_tRNA + 9 asn1_tRNA + 18 asp1_tRNA + 2 cysT_tRNA + fmet_tRNA + 7 gln1_tRNA + 5 gln2_tRNA + 18 glu1_tRNA + 17 gly1_tRNA + glyT_tRNA + 2 glyU_tRNA + 516 H+ + hisR_tRNA + 14 ile1_tRNA + ile2_tRNA + 13 leu1_tRNA + 2 leu2_tRNA + 3 leuU_tRNA + leuW_tRNA + 4 leuZ_tRNA + 24 lys1_tRNA + 3 met1_tRNA + 1295 mg2 + 14 phe1_tRNA + 516 Phosphate + 6 pro1_tRNA + pro2_tRNA + 2 proM_tRNA + rib_70_elo2_b2309_1_cplx + 3 ser1_tRNA + 5 ser2_tRNA + 4 ser3_tRNA + 3 serT_tRNA + 2 serV_tRNA + 6 thr1_tRNA + 3 thr2_tRNA + 4 thr3_tRNA + thrU_tRNA + trpT_tRNA + 8 tyr1_tRNA + 6 val1_tRNA + 5 val2_tRNA + 4 val3_tRNA. tl_elo_b2309_1_rib2, no gene assigned.
- 1813 EF-G.GTP + 119 EF-Tu.GTP.ala1-tRNA + 63 EF-Tu.GTP.ala2-tRNA + 56 EF-Tu.GTP.arg1-tRNA + 7 EF-Tu.GTP.argX-tRNA + 63 EF-Tu.GTP.asn1-tRNA + 126 EF-Tu.GTP.asp1-tRNA + 14 EF-Tu.GTP.cysT-tRNA + 49 EF-Tu.GTP.gln1-tRNA + 35 EF-Tu.GTP.gln2-tRNA + 126 EF-Tu.GTP.glu1-tRNA + 126 EF-Tu.GTP.gly1-tRNA + 7 EF-Tu.GTP.glyT-tRNA + 14 EF-Tu.GTP.glyU-tRNA + 7 EF-Tu.GTP.hisR-tRNA + 98 EF-Tu.GTP.ile1-tRNA + 7 EF-Tu.GTP.ile2-tRNA + 91 EF-Tu.GTP.leu1-tRNA + 14 EF-Tu.GTP.leu2-tRNA + 21 EF-Tu.GTP.leuU-tRNA + 7 EF-Tu.GTP.leuW-tRNA + 28 EF-Tu.GTP.leuZ-tRNA + 168 EF-Tu.GTP.lys1-tRNA + 21 EF-Tu.GTP.met1-tRNA + 98 EF-Tu.GTP.phe1-tRNA + 42 EF-Tu.GTP.pro1-tRNA + 7 EF-Tu.GTP.pro2-tRNA + 14 EF-Tu.GTP.proM-tRNA + 21 EF-Tu.GTP.ser1-tRNA + 35 EF-Tu.GTP.ser2-tRNA + 28 EF-Tu.GTP.ser3-tRNA + 21 EF-Tu.GTP.serT-tRNA + 14 EF-Tu.GTP.serV-tRNA + 42 EF-Tu.GTP.thr1-tRNA + 21 EF-Tu.GTP.thr2-tRNA + 28 EF-Tu.GTP.thr3-tRNA + 7 EF-Tu.GTP.thrU-tRNA + 7 EF-Tu.GTP.trpT-tRNA + 56 EF-Tu.GTP.tyr1-tRNA + 42 EF-Tu.GTP.val1-tRNA + 35 EF-Tu.GTP.val2-tRNA + 28 EF-Tu.GTP.val3-tRNA + 9065 mg2 + rib_ini_b2309_7 -> rib_70_elo1_b2309_7_cplx. tl_elo_b2309_7_rib1, no gene assigned.
- 1806 H2O + rib_70_elo1_b2309_7_cplx -> 1806 EF-G.GDP + 1806 EF-Tu.GDP + 119 ala1_tRNA + 63 ala2_tRNA + 56 arg1_tRNA + 7 argX_tRNA + 63 asn1_tRNA + 126 asp1_tRNA + 14 cysT_tRNA + 7 fmet_tRNA + 49 gln1_tRNA + 35 gln2_tRNA + 126 glu1_tRNA + 119 gly1_tRNA + 7 glyT_tRNA + 14 glyU_tRNA + 3612 H+ + 7 hisR_tRNA + 98 ile1_tRNA + 7 ile2_tRNA + 91 leu1_tRNA + 14 leu2_tRNA + 21 leuU_tRNA + 7 leuW_tRNA + 28 leuZ_tRNA + 168 lys1_tRNA + 21 met1_tRNA + 9065 mg2 + 98 phe1_tRNA + 3612 Phosphate + 42 pro1_tRNA + 7 pro2_tRNA + 14 proM_tRNA + rib_70_elo2_b2309_7_cplx + 21 ser1_tRNA + 35 ser2_tRNA + 28 ser3_tRNA + 21 serT_tRNA + 14 serV_tRNA + 42 thr1_tRNA + 21 thr2_tRNA + 28 thr3_tRNA + 7 thrU_tRNA + 7 trpT_tRNA + 56 tyr1_tRNA + 42 val1_tRNA + 35 val2_tRNA + 28 val3_tRNA. tl_elo_b2309_7_rib2, no gene assigned.
- 3885 EF-G.GTP + 375 EF-Tu.GTP.ala1-tRNA + 135 EF-Tu.GTP.ala2-tRNA + 105 EF-Tu.GTP.arg1-tRNA + 15 EF-Tu.GTP.argX-tRNA + 75 EF-Tu.GTP.asn1-tRNA + 390 EF-Tu.GTP.asp1-tRNA + 30 EF-Tu.GTP.cysT-tRNA + 120 EF-Tu.GTP.gln1-tRNA + 30 EF-Tu.GTP.gln2-tRNA + 135 EF-Tu.GTP.glu1-tRNA + 240 EF-Tu.GTP.gly1-tRNA + 60 EF-Tu.GTP.glyT-tRNA + 15 EF-Tu.GTP.glyU-tRNA + 15 EF-Tu.GTP.hisR-tRNA + 165 EF-Tu.GTP.ile1-tRNA + 165 EF-Tu.GTP.leu1-tRNA + 45 EF-Tu.GTP.leu2-tRNA + 90 EF-Tu.GTP.leuU-tRNA + 30 EF-Tu.GTP.leuW-tRNA + 30 EF-Tu.GTP.leuZ-tRNA + 375 EF-Tu.GTP.lys1-tRNA + 45 EF-Tu.GTP.met1-tRNA + 180 EF-Tu.GTP.phe1-tRNA + 45 EF-Tu.GTP.pro1-tRNA + 15 EF-Tu.GTP.pro2-tRNA + 15 EF-Tu.GTP.proL-tRNA + 15 EF-Tu.GTP.proM-tRNA + 75 EF-Tu.GTP.ser1-tRNA + 30 EF-Tu.GTP.ser2-tRNA + 60 EF-Tu.GTP.ser3-tRNA + 105 EF-Tu.GTP.serT-tRNA + 60 EF-Tu.GTP.serV-tRNA + 135 EF-Tu.GTP.thr1-tRNA + 45 EF-Tu.GTP.thr3-tRNA + 15 EF-Tu.GTP.thrU-tRNA + 30 EF-Tu.GTP.trpT-tRNA + 150 EF-Tu.GTP.tyr1-tRNA + 120 EF-Tu.GTP.val1-tRNA + 45 EF-Tu.GTP.val2-tRNA + 60 EF-Tu.GTP.val3-tRNA + 19425 mg2 + rib_ini_b2310_15 -> rib_70_elo1_b2310_15_cplx. tl_elo_b2310_15_rib1, no gene assigned.
- 3870 H2O + rib_70_elo1_b2310_15_cplx -> 3870 EF-G.GDP + 3870 EF-Tu.GDP + 375 ala1_tRNA + 135 ala2_tRNA + 105 arg1_tRNA + 15 argX_tRNA + 75 asn1_tRNA + 375 asp1_tRNA + 30 cysT_tRNA + 15 fmet_tRNA + 120 gln1_tRNA + 30 gln2_tRNA + 135 glu1_tRNA + 240 gly1_tRNA + 60 glyT_tRNA + 15 glyU_tRNA + 7740 H+ + 15 hisR_tRNA + 165 ile1_tRNA + 165 leu1_tRNA + 45 leu2_tRNA + 90 leuU_tRNA + 30 leuW_tRNA + 30 leuZ_tRNA + 375 lys1_tRNA + 45 met1_tRNA + 19425 mg2 + 180 phe1_tRNA + 7740 Phosphate + 45 pro1_tRNA + 15 pro2_tRNA + 15 proL_tRNA + 15 proM_tRNA + rib_70_elo2_b2310_15_cplx + 75 ser1_tRNA + 30 ser2_tRNA + 60 ser3_tRNA + 105 serT_tRNA + 60 serV_tRNA + 135 thr1_tRNA + 45 thr3_tRNA + 15 thrU_tRNA + 30 trpT_tRNA + 150 tyr1_tRNA + 120 val1_tRNA + 45 val2_tRNA + 60 val3_tRNA. tl_elo_b2310_15_rib2, no gene assigned.
- 259 EF-G.GTP + 25 EF-Tu.GTP.ala1-tRNA + 9 EF-Tu.GTP.ala2-tRNA + 7 EF-Tu.GTP.arg1-tRNA + EF-Tu.GTP.argX-tRNA + 5 EF-Tu.GTP.asn1-tRNA + 26 EF-Tu.GTP.asp1-tRNA + 2 EF-Tu.GTP.cysT-tRNA + 8 EF-Tu.GTP.gln1-tRNA + 2 EF-Tu.GTP.gln2-tRNA + 9 EF-Tu.GTP.glu1-tRNA + 16 EF-Tu.GTP.gly1-tRNA + 4 EF-Tu.GTP.glyT-tRNA + EF-Tu.GTP.glyU-tRNA + EF-Tu.GTP.hisR-tRNA + 11 EF-Tu.GTP.ile1-tRNA + 11 EF-Tu.GTP.leu1-tRNA + 3 EF-Tu.GTP.leu2-tRNA + 6 EF-Tu.GTP.leuU-tRNA + 2 EF-Tu.GTP.leuW-tRNA + 2 EF-Tu.GTP.leuZ-tRNA + 25 EF-Tu.GTP.lys1-tRNA + 3 EF-Tu.GTP.met1-tRNA + 12 EF-Tu.GTP.phe1-tRNA + 3 EF-Tu.GTP.pro1-tRNA + EF-Tu.GTP.pro2-tRNA + EF-Tu.GTP.proL-tRNA + EF-Tu.GTP.proM-tRNA + 5 EF-Tu.GTP.ser1-tRNA + 2 EF-Tu.GTP.ser2-tRNA + 4 EF-Tu.GTP.ser3-tRNA + 7 EF-Tu.GTP.serT-tRNA + 4 EF-Tu.GTP.serV-tRNA + 9 EF-Tu.GTP.thr1-tRNA + 3 EF-Tu.GTP.thr3-tRNA + EF-Tu.GTP.thrU-tRNA + 2 EF-Tu.GTP.trpT-tRNA + 10 EF-Tu.GTP.tyr1-tRNA + 8 EF-Tu.GTP.val1-tRNA + 3 EF-Tu.GTP.val2-tRNA + 4 EF-Tu.GTP.val3-tRNA + 1295 mg2 + rib_ini_b2310_1 -> rib_70_elo1_b2310_1_cplx. tl_elo_b2310_1_rib1, no gene assigned.
- 258 H2O + rib_70_elo1_b2310_1_cplx -> 258 EF-G.GDP + 258 EF-Tu.GDP + 25 ala1_tRNA + 9 ala2_tRNA + 7 arg1_tRNA + argX_tRNA + 5 asn1_tRNA + 25 asp1_tRNA + 2 cysT_tRNA + fmet_tRNA + 8 gln1_tRNA + 2 gln2_tRNA + 9 glu1_tRNA + 16 gly1_tRNA + 4 glyT_tRNA + glyU_tRNA + 516 H+ + hisR_tRNA + 11 ile1_tRNA + 11 leu1_tRNA + 3 leu2_tRNA + 6 leuU_tRNA + 2 leuW_tRNA + 2 leuZ_tRNA + 25 lys1_tRNA + 3 met1_tRNA + 1295 mg2 + 12 phe1_tRNA + 516 Phosphate + 3 pro1_tRNA + pro2_tRNA + proL_tRNA + proM_tRNA + rib_70_elo2_b2310_1_cplx + 5 ser1_tRNA + 2 ser2_tRNA + 4 ser3_tRNA + 7 serT_tRNA + 4 serV_tRNA + 9 thr1_tRNA + 3 thr3_tRNA + thrU_tRNA + 2 trpT_tRNA + 10 tyr1_tRNA + 8 val1_tRNA + 3 val2_tRNA + 4 val3_tRNA. tl_elo_b2310_1_rib2, no gene assigned.
- 1813 EF-G.GTP + 175 EF-Tu.GTP.ala1-tRNA + 63 EF-Tu.GTP.ala2-tRNA + 49 EF-Tu.GTP.arg1-tRNA + 7 EF-Tu.GTP.argX-tRNA + 35 EF-Tu.GTP.asn1-tRNA + 182 EF-Tu.GTP.asp1-tRNA + 14 EF-Tu.GTP.cysT-tRNA + 56 EF-Tu.GTP.gln1-tRNA + 14 EF-Tu.GTP.gln2-tRNA + 63 EF-Tu.GTP.glu1-tRNA + 112 EF-Tu.GTP.gly1-tRNA + 28 EF-Tu.GTP.glyT-tRNA + 7 EF-Tu.GTP.glyU-tRNA + 7 EF-Tu.GTP.hisR-tRNA + 77 EF-Tu.GTP.ile1-tRNA + 77 EF-Tu.GTP.leu1-tRNA + 21 EF-Tu.GTP.leu2-tRNA + 42 EF-Tu.GTP.leuU-tRNA + 14 EF-Tu.GTP.leuW-tRNA + 14 EF-Tu.GTP.leuZ-tRNA + 175 EF-Tu.GTP.lys1-tRNA + 21 EF-Tu.GTP.met1-tRNA + 84 EF-Tu.GTP.phe1-tRNA + 21 EF-Tu.GTP.pro1-tRNA + 7 EF-Tu.GTP.pro2-tRNA + 7 EF-Tu.GTP.proL-tRNA + 7 EF-Tu.GTP.proM-tRNA + 35 EF-Tu.GTP.ser1-tRNA + 14 EF-Tu.GTP.ser2-tRNA + 28 EF-Tu.GTP.ser3-tRNA + 49 EF-Tu.GTP.serT-tRNA + 28 EF-Tu.GTP.serV-tRNA + 63 EF-Tu.GTP.thr1-tRNA + 21 EF-Tu.GTP.thr3-tRNA + 7 EF-Tu.GTP.thrU-tRNA + 14 EF-Tu.GTP.trpT-tRNA + 70 EF-Tu.GTP.tyr1-tRNA + 56 EF-Tu.GTP.val1-tRNA + 21 EF-Tu.GTP.val2-tRNA + 28 EF-Tu.GTP.val3-tRNA + 9065 mg2 + rib_ini_b2310_7 -> rib_70_elo1_b2310_7_cplx. tl_elo_b2310_7_rib1, no gene assigned.
- 1806 H2O + rib_70_elo1_b2310_7_cplx -> 1806 EF-G.GDP + 1806 EF-Tu.GDP + 175 ala1_tRNA + 63 ala2_tRNA + 49 arg1_tRNA + 7 argX_tRNA + 35 asn1_tRNA + 175 asp1_tRNA + 14 cysT_tRNA + 7 fmet_tRNA + 56 gln1_tRNA + 14 gln2_tRNA + 63 glu1_tRNA + 112 gly1_tRNA + 28 glyT_tRNA + 7 glyU_tRNA + 3612 H+ + 7 hisR_tRNA + 77 ile1_tRNA + 77 leu1_tRNA + 21 leu2_tRNA + 42 leuU_tRNA + 14 leuW_tRNA + 14 leuZ_tRNA + 175 lys1_tRNA + 21 met1_tRNA + 9065 mg2 + 84 phe1_tRNA + 3612 Phosphate + 21 pro1_tRNA + 7 pro2_tRNA + 7 proL_tRNA + 7 proM_tRNA + rib_70_elo2_b2310_7_cplx + 35 ser1_tRNA + 14 ser2_tRNA + 28 ser3_tRNA + 49 serT_tRNA + 28 serV_tRNA + 63 thr1_tRNA + 21 thr3_tRNA + 7 thrU_tRNA + 14 trpT_tRNA + 70 tyr1_tRNA + 56 val1_tRNA + 21 val2_tRNA + 28 val3_tRNA. tl_elo_b2310_7_rib2, no gene assigned.
- 2068 EF-G.GTP + 143 EF-Tu.GTP.ala1-tRNA + 55 EF-Tu.GTP.ala2-tRNA + 154 EF-Tu.GTP.arg1-tRNA + 22 EF-Tu.GTP.asn1-tRNA + 132 EF-Tu.GTP.asp1-tRNA + 22 EF-Tu.GTP.cysT-tRNA + 99 EF-Tu.GTP.gln1-tRNA + 11 EF-Tu.GTP.gln2-tRNA + 77 EF-Tu.GTP.glu1-tRNA + 110 EF-Tu.GTP.gly1-tRNA + 11 EF-Tu.GTP.glyU-tRNA + 66 EF-Tu.GTP.hisR-tRNA + 121 EF-Tu.GTP.ile1-tRNA + 22 EF-Tu.GTP.ile2-tRNA + 77 EF-Tu.GTP.leu1-tRNA + 22 EF-Tu.GTP.leu2-tRNA + 88 EF-Tu.GTP.leuU-tRNA + 88 EF-Tu.GTP.leuZ-tRNA + 33 EF-Tu.GTP.lys1-tRNA + 44 EF-Tu.GTP.met1-tRNA + 55 EF-Tu.GTP.phe1-tRNA + 33 EF-Tu.GTP.pro1-tRNA + 22 EF-Tu.GTP.pro2-tRNA + 22 EF-Tu.GTP.proL-tRNA + 11 EF-Tu.GTP.proM-tRNA + 44 EF-Tu.GTP.ser1-tRNA + 33 EF-Tu.GTP.ser2-tRNA + 11 EF-Tu.GTP.serT-tRNA + 55 EF-Tu.GTP.serV-tRNA + 44 EF-Tu.GTP.thr1-tRNA + 22 EF-Tu.GTP.thr2-tRNA + 55 EF-Tu.GTP.thr3-tRNA + 22 EF-Tu.GTP.thrU-tRNA + 11 EF-Tu.GTP.trpT-tRNA + 33 EF-Tu.GTP.tyr1-tRNA + 121 EF-Tu.GTP.val1-tRNA + 33 EF-Tu.GTP.val2-tRNA + 44 EF-Tu.GTP.val3-tRNA + 10340 mg2 + rib_ini_b2311_11 -> rib_70_elo1_b2311_11_cplx. tl_elo_b2311_11_rib1, no gene assigned.
- 2057 H2O + rib_70_elo1_b2311_11_cplx -> 2057 EF-G.GDP + 2057 EF-Tu.GDP + 132 ala1_tRNA + 55 ala2_tRNA + 154 arg1_tRNA + 22 asn1_tRNA + 132 asp1_tRNA + 22 cysT_tRNA + 11 fmet_tRNA + 99 gln1_tRNA + 11 gln2_tRNA + 77 glu1_tRNA + 110 gly1_tRNA + 11 glyU_tRNA + 4114 H+ + 66 hisR_tRNA + 121 ile1_tRNA + 22 ile2_tRNA + 77 leu1_tRNA + 22 leu2_tRNA + 88 leuU_tRNA + 88 leuZ_tRNA + 33 lys1_tRNA + 44 met1_tRNA + 10340 mg2 + 55 phe1_tRNA + 4114 Phosphate + 33 pro1_tRNA + 22 pro2_tRNA + 22 proL_tRNA + 11 proM_tRNA + rib_70_elo2_b2311_11_cplx + 44 ser1_tRNA + 33 ser2_tRNA + 11 serT_tRNA + 55 serV_tRNA + 44 thr1_tRNA + 22 thr2_tRNA + 55 thr3_tRNA + 22 thrU_tRNA + 11 trpT_tRNA + 33 tyr1_tRNA + 121 val1_tRNA + 33 val2_tRNA + 44 val3_tRNA. tl_elo_b2311_11_rib2, no gene assigned.
- 188 EF-G.GTP + 13 EF-Tu.GTP.ala1-tRNA + 5 EF-Tu.GTP.ala2-tRNA + 14 EF-Tu.GTP.arg1-tRNA + 2 EF-Tu.GTP.asn1-tRNA + 12 EF-Tu.GTP.asp1-tRNA + 2 EF-Tu.GTP.cysT-tRNA + 9 EF-Tu.GTP.gln1-tRNA + EF-Tu.GTP.gln2-tRNA + 7 EF-Tu.GTP.glu1-tRNA + 10 EF-Tu.GTP.gly1-tRNA + EF-Tu.GTP.glyU-tRNA + 6 EF-Tu.GTP.hisR-tRNA + 11 EF-Tu.GTP.ile1-tRNA + 2 EF-Tu.GTP.ile2-tRNA + 7 EF-Tu.GTP.leu1-tRNA + 2 EF-Tu.GTP.leu2-tRNA + 8 EF-Tu.GTP.leuU-tRNA + 8 EF-Tu.GTP.leuZ-tRNA + 3 EF-Tu.GTP.lys1-tRNA + 4 EF-Tu.GTP.met1-tRNA + 5 EF-Tu.GTP.phe1-tRNA + 3 EF-Tu.GTP.pro1-tRNA + 2 EF-Tu.GTP.pro2-tRNA + 2 EF-Tu.GTP.proL-tRNA + EF-Tu.GTP.proM-tRNA + 4 EF-Tu.GTP.ser1-tRNA + 3 EF-Tu.GTP.ser2-tRNA + EF-Tu.GTP.serT-tRNA + 5 EF-Tu.GTP.serV-tRNA + 4 EF-Tu.GTP.thr1-tRNA + 2 EF-Tu.GTP.thr2-tRNA + 5 EF-Tu.GTP.thr3-tRNA + 2 EF-Tu.GTP.thrU-tRNA + EF-Tu.GTP.trpT-tRNA + 3 EF-Tu.GTP.tyr1-tRNA + 11 EF-Tu.GTP.val1-tRNA + 3 EF-Tu.GTP.val2-tRNA + 4 EF-Tu.GTP.val3-tRNA + 940 mg2 + rib_ini_b2311_1 -> rib_70_elo1_b2311_1_cplx. tl_elo_b2311_1_rib1, no gene assigned.
- 187 H2O + rib_70_elo1_b2311_1_cplx -> 187 EF-G.GDP + 187 EF-Tu.GDP + 12 ala1_tRNA + 5 ala2_tRNA + 14 arg1_tRNA + 2 asn1_tRNA + 12 asp1_tRNA + 2 cysT_tRNA + fmet_tRNA + 9 gln1_tRNA + gln2_tRNA + 7 glu1_tRNA + 10 gly1_tRNA + glyU_tRNA + 374 H+ + 6 hisR_tRNA + 11 ile1_tRNA + 2 ile2_tRNA + 7 leu1_tRNA + 2 leu2_tRNA + 8 leuU_tRNA + 8 leuZ_tRNA + 3 lys1_tRNA + 4 met1_tRNA + 940 mg2 + 5 phe1_tRNA + 374 Phosphate + 3 pro1_tRNA + 2 pro2_tRNA + 2 proL_tRNA + proM_tRNA + rib_70_elo2_b2311_1_cplx + 4 ser1_tRNA + 3 ser2_tRNA + serT_tRNA + 5 serV_tRNA + 4 thr1_tRNA + 2 thr2_tRNA + 5 thr3_tRNA + 2 thrU_tRNA + trpT_tRNA + 3 tyr1_tRNA + 11 val1_tRNA + 3 val2_tRNA + 4 val3_tRNA. tl_elo_b2311_1_rib2, no gene assigned.
- 940 EF-G.GTP + 65 EF-Tu.GTP.ala1-tRNA + 25 EF-Tu.GTP.ala2-tRNA + 70 EF-Tu.GTP.arg1-tRNA + 10 EF-Tu.GTP.asn1-tRNA + 60 EF-Tu.GTP.asp1-tRNA + 10 EF-Tu.GTP.cysT-tRNA + 45 EF-Tu.GTP.gln1-tRNA + 5 EF-Tu.GTP.gln2-tRNA + 35 EF-Tu.GTP.glu1-tRNA + 50 EF-Tu.GTP.gly1-tRNA + 5 EF-Tu.GTP.glyU-tRNA + 30 EF-Tu.GTP.hisR-tRNA + 55 EF-Tu.GTP.ile1-tRNA + 10 EF-Tu.GTP.ile2-tRNA + 35 EF-Tu.GTP.leu1-tRNA + 10 EF-Tu.GTP.leu2-tRNA + 40 EF-Tu.GTP.leuU-tRNA + 40 EF-Tu.GTP.leuZ-tRNA + 15 EF-Tu.GTP.lys1-tRNA + 20 EF-Tu.GTP.met1-tRNA + 25 EF-Tu.GTP.phe1-tRNA + 15 EF-Tu.GTP.pro1-tRNA + 10 EF-Tu.GTP.pro2-tRNA + 10 EF-Tu.GTP.proL-tRNA + 5 EF-Tu.GTP.proM-tRNA + 20 EF-Tu.GTP.ser1-tRNA + 15 EF-Tu.GTP.ser2-tRNA + 5 EF-Tu.GTP.serT-tRNA + 25 EF-Tu.GTP.serV-tRNA + 20 EF-Tu.GTP.thr1-tRNA + 10 EF-Tu.GTP.thr2-tRNA + 25 EF-Tu.GTP.thr3-tRNA + 10 EF-Tu.GTP.thrU-tRNA + 5 EF-Tu.GTP.trpT-tRNA + 15 EF-Tu.GTP.tyr1-tRNA + 55 EF-Tu.GTP.val1-tRNA + 15 EF-Tu.GTP.val2-tRNA + 20 EF-Tu.GTP.val3-tRNA + 4700 mg2 + rib_ini_b2311_5 -> rib_70_elo1_b2311_5_cplx. tl_elo_b2311_5_rib1, no gene assigned.
- 935 H2O + rib_70_elo1_b2311_5_cplx -> 935 EF-G.GDP + 935 EF-Tu.GDP + 60 ala1_tRNA + 25 ala2_tRNA + 70 arg1_tRNA + 10 asn1_tRNA + 60 asp1_tRNA + 10 cysT_tRNA + 5 fmet_tRNA + 45 gln1_tRNA + 5 gln2_tRNA + 35 glu1_tRNA + 50 gly1_tRNA + 5 glyU_tRNA + 1870 H+ + 30 hisR_tRNA + 55 ile1_tRNA + 10 ile2_tRNA + 35 leu1_tRNA + 10 leu2_tRNA + 40 leuU_tRNA + 40 leuZ_tRNA + 15 lys1_tRNA + 20 met1_tRNA + 4700 mg2 + 25 phe1_tRNA + 1870 Phosphate + 15 pro1_tRNA + 10 pro2_tRNA + 10 proL_tRNA + 5 proM_tRNA + rib_70_elo2_b2311_5_cplx + 20 ser1_tRNA + 15 ser2_tRNA + 5 serT_tRNA + 25 serV_tRNA + 20 thr1_tRNA + 10 thr2_tRNA + 25 thr3_tRNA + 10 thrU_tRNA + 5 trpT_tRNA + 15 tyr1_tRNA + 55 val1_tRNA + 15 val2_tRNA + 20 val3_tRNA. tl_elo_b2311_5_rib2, no gene assigned.
- 7056 EF-G.GTP + 378 EF-Tu.GTP.ala1-tRNA + 280 EF-Tu.GTP.ala2-tRNA + 546 EF-Tu.GTP.arg1-tRNA + 434 EF-Tu.GTP.asn1-tRNA + 504 EF-Tu.GTP.asp1-tRNA + 98 EF-Tu.GTP.cysT-tRNA + 238 EF-Tu.GTP.gln1-tRNA + 28 EF-Tu.GTP.gln2-tRNA + 476 EF-Tu.GTP.glu1-tRNA + 392 EF-Tu.GTP.gly1-tRNA + 42 EF-Tu.GTP.glyT-tRNA + 56 EF-Tu.GTP.glyU-tRNA + 140 EF-Tu.GTP.hisR-tRNA + 574 EF-Tu.GTP.ile1-tRNA + 14 EF-Tu.GTP.ile2-tRNA + 308 EF-Tu.GTP.leu1-tRNA + 70 EF-Tu.GTP.leu2-tRNA + 112 EF-Tu.GTP.leuU-tRNA + 42 EF-Tu.GTP.leuZ-tRNA + 238 EF-Tu.GTP.lys1-tRNA + 154 EF-Tu.GTP.met1-tRNA + 308 EF-Tu.GTP.phe1-tRNA + 224 EF-Tu.GTP.pro1-tRNA + 14 EF-Tu.GTP.proL-tRNA + 28 EF-Tu.GTP.proM-tRNA + 98 EF-Tu.GTP.ser1-tRNA + 42 EF-Tu.GTP.ser2-tRNA + 70 EF-Tu.GTP.ser3-tRNA + 112 EF-Tu.GTP.serV-tRNA + 112 EF-Tu.GTP.thr1-tRNA + 42 EF-Tu.GTP.thr2-tRNA + 98 EF-Tu.GTP.thr3-tRNA + 28 EF-Tu.GTP.thrU-tRNA + 14 EF-Tu.GTP.trpT-tRNA + 238 EF-Tu.GTP.tyr1-tRNA + 224 EF-Tu.GTP.val1-tRNA + 126 EF-Tu.GTP.val2-tRNA + 154 EF-Tu.GTP.val3-tRNA + 35280 mg2 + rib_ini_b2312_14 -> rib_70_elo1_b2312_14_cplx. tl_elo_b2312_14_rib1, no gene assigned.
- 7042 H2O + rib_70_elo1_b2312_14_cplx -> 7042 EF-G.GDP + 7042 EF-Tu.GDP + 378 ala1_tRNA + 280 ala2_tRNA + 546 arg1_tRNA + 434 asn1_tRNA + 504 asp1_tRNA + 98 cysT_tRNA + 14 fmet_tRNA + 238 gln1_tRNA + 28 gln2_tRNA + 476 glu1_tRNA + 392 gly1_tRNA + 28 glyT_tRNA + 56 glyU_tRNA + 14084 H+ + 140 hisR_tRNA + 574 ile1_tRNA + 14 ile2_tRNA + 308 leu1_tRNA + 70 leu2_tRNA + 112 leuU_tRNA + 42 leuZ_tRNA + 238 lys1_tRNA + 154 met1_tRNA + 35280 mg2 + 308 phe1_tRNA + 14084 Phosphate + 224 pro1_tRNA + 14 proL_tRNA + 28 proM_tRNA + rib_70_elo2_b2312_14_cplx + 98 ser1_tRNA + 42 ser2_tRNA + 70 ser3_tRNA + 112 serV_tRNA + 112 thr1_tRNA + 42 thr2_tRNA + 98 thr3_tRNA + 28 thrU_tRNA + 14 trpT_tRNA + 238 tyr1_tRNA + 224 val1_tRNA + 126 val2_tRNA + 154 val3_tRNA. tl_elo_b2312_14_rib2, no gene assigned.
- 504 EF-G.GTP + 27 EF-Tu.GTP.ala1-tRNA + 20 EF-Tu.GTP.ala2-tRNA + 39 EF-Tu.GTP.arg1-tRNA + 31 EF-Tu.GTP.asn1-tRNA + 36 EF-Tu.GTP.asp1-tRNA + 7 EF-Tu.GTP.cysT-tRNA + 17 EF-Tu.GTP.gln1-tRNA + 2 EF-Tu.GTP.gln2-tRNA + 34 EF-Tu.GTP.glu1-tRNA + 28 EF-Tu.GTP.gly1-tRNA + 3 EF-Tu.GTP.glyT-tRNA + 4 EF-Tu.GTP.glyU-tRNA + 10 EF-Tu.GTP.hisR-tRNA + 41 EF-Tu.GTP.ile1-tRNA + EF-Tu.GTP.ile2-tRNA + 22 EF-Tu.GTP.leu1-tRNA + 5 EF-Tu.GTP.leu2-tRNA + 8 EF-Tu.GTP.leuU-tRNA + 3 EF-Tu.GTP.leuZ-tRNA + 17 EF-Tu.GTP.lys1-tRNA + 11 EF-Tu.GTP.met1-tRNA + 22 EF-Tu.GTP.phe1-tRNA + 16 EF-Tu.GTP.pro1-tRNA + EF-Tu.GTP.proL-tRNA + 2 EF-Tu.GTP.proM-tRNA + 7 EF-Tu.GTP.ser1-tRNA + 3 EF-Tu.GTP.ser2-tRNA + 5 EF-Tu.GTP.ser3-tRNA + 8 EF-Tu.GTP.serV-tRNA + 8 EF-Tu.GTP.thr1-tRNA + 3 EF-Tu.GTP.thr2-tRNA + 7 EF-Tu.GTP.thr3-tRNA + 2 EF-Tu.GTP.thrU-tRNA + EF-Tu.GTP.trpT-tRNA + 17 EF-Tu.GTP.tyr1-tRNA + 16 EF-Tu.GTP.val1-tRNA + 9 EF-Tu.GTP.val2-tRNA + 11 EF-Tu.GTP.val3-tRNA + 2520 mg2 + rib_ini_b2312_1 -> rib_70_elo1_b2312_1_cplx. tl_elo_b2312_1_rib1, no gene assigned.
- 503 H2O + rib_70_elo1_b2312_1_cplx -> 503 EF-G.GDP + 503 EF-Tu.GDP + 27 ala1_tRNA + 20 ala2_tRNA + 39 arg1_tRNA + 31 asn1_tRNA + 36 asp1_tRNA + 7 cysT_tRNA + fmet_tRNA + 17 gln1_tRNA + 2 gln2_tRNA + 34 glu1_tRNA + 28 gly1_tRNA + 2 glyT_tRNA + 4 glyU_tRNA + 1006 H+ + 10 hisR_tRNA + 41 ile1_tRNA + ile2_tRNA + 22 leu1_tRNA + 5 leu2_tRNA + 8 leuU_tRNA + 3 leuZ_tRNA + 17 lys1_tRNA + 11 met1_tRNA + 2520 mg2 + 22 phe1_tRNA + 1006 Phosphate + 16 pro1_tRNA + proL_tRNA + 2 proM_tRNA + rib_70_elo2_b2312_1_cplx + 7 ser1_tRNA + 3 ser2_tRNA + 5 ser3_tRNA + 8 serV_tRNA + 8 thr1_tRNA + 3 thr2_tRNA + 7 thr3_tRNA + 2 thrU_tRNA + trpT_tRNA + 17 tyr1_tRNA + 16 val1_tRNA + 9 val2_tRNA + 11 val3_tRNA. tl_elo_b2312_1_rib2, no gene assigned.
- 14616 EF-G.GTP + 783 EF-Tu.GTP.ala1-tRNA + 580 EF-Tu.GTP.ala2-tRNA + 1131 EF-Tu.GTP.arg1-tRNA + 899 EF-Tu.GTP.asn1-tRNA + 1044 EF-Tu.GTP.asp1-tRNA + 203 EF-Tu.GTP.cysT-tRNA + 493 EF-Tu.GTP.gln1-tRNA + 58 EF-Tu.GTP.gln2-tRNA + 986 EF-Tu.GTP.glu1-tRNA + 812 EF-Tu.GTP.gly1-tRNA + 87 EF-Tu.GTP.glyT-tRNA + 116 EF-Tu.GTP.glyU-tRNA + 290 EF-Tu.GTP.hisR-tRNA + 1189 EF-Tu.GTP.ile1-tRNA + 29 EF-Tu.GTP.ile2-tRNA + 638 EF-Tu.GTP.leu1-tRNA + 145 EF-Tu.GTP.leu2-tRNA + 232 EF-Tu.GTP.leuU-tRNA + 87 EF-Tu.GTP.leuZ-tRNA + 493 EF-Tu.GTP.lys1-tRNA + 319 EF-Tu.GTP.met1-tRNA + 638 EF-Tu.GTP.phe1-tRNA + 464 EF-Tu.GTP.pro1-tRNA + 29 EF-Tu.GTP.proL-tRNA + 58 EF-Tu.GTP.proM-tRNA + 203 EF-Tu.GTP.ser1-tRNA + 87 EF-Tu.GTP.ser2-tRNA + 145 EF-Tu.GTP.ser3-tRNA + 232 EF-Tu.GTP.serV-tRNA + 232 EF-Tu.GTP.thr1-tRNA + 87 EF-Tu.GTP.thr2-tRNA + 203 EF-Tu.GTP.thr3-tRNA + 58 EF-Tu.GTP.thrU-tRNA + 29 EF-Tu.GTP.trpT-tRNA + 493 EF-Tu.GTP.tyr1-tRNA + 464 EF-Tu.GTP.val1-tRNA + 261 EF-Tu.GTP.val2-tRNA + 319 EF-Tu.GTP.val3-tRNA + 73080 mg2 + rib_ini_b2312_29 -> rib_70_elo1_b2312_29_cplx. tl_elo_b2312_29_rib1, no gene assigned.
- 14587 H2O + rib_70_elo1_b2312_29_cplx -> 14587 EF-G.GDP + 14587 EF-Tu.GDP + 783 ala1_tRNA + 580 ala2_tRNA + 1131 arg1_tRNA + 899 asn1_tRNA + 1044 asp1_tRNA + 203 cysT_tRNA + 29 fmet_tRNA + 493 gln1_tRNA + 58 gln2_tRNA + 986 glu1_tRNA + 812 gly1_tRNA + 58 glyT_tRNA + 116 glyU_tRNA + 29174 H+ + 290 hisR_tRNA + 1189 ile1_tRNA + 29 ile2_tRNA + 638 leu1_tRNA + 145 leu2_tRNA + 232 leuU_tRNA + 87 leuZ_tRNA + 493 lys1_tRNA + 319 met1_tRNA + 73080 mg2 + 638 phe1_tRNA + 29174 Phosphate + 464 pro1_tRNA + 29 proL_tRNA + 58 proM_tRNA + rib_70_elo2_b2312_29_cplx + 203 ser1_tRNA + 87 ser2_tRNA + 145 ser3_tRNA + 232 serV_tRNA + 232 thr1_tRNA + 87 thr2_tRNA + 203 thr3_tRNA + 58 thrU_tRNA + 29 trpT_tRNA + 493 tyr1_tRNA + 464 val1_tRNA + 261 val2_tRNA + 319 val3_tRNA. tl_elo_b2312_29_rib2, no gene assigned.
- 161 EF-G.GTP + 10 EF-Tu.GTP.ala1-tRNA + 4 EF-Tu.GTP.ala2-tRNA + 4 EF-Tu.GTP.arg1-tRNA + 2 EF-Tu.GTP.argU-tRNA + EF-Tu.GTP.argX-tRNA + 2 EF-Tu.GTP.asn1-tRNA + 6 EF-Tu.GTP.asp1-tRNA + 3 EF-Tu.GTP.cysT-tRNA + 2 EF-Tu.GTP.gln1-tRNA + 2 EF-Tu.GTP.gln2-tRNA + 5 EF-Tu.GTP.glu1-tRNA + 9 EF-Tu.GTP.gly1-tRNA + 3 EF-Tu.GTP.glyU-tRNA + EF-Tu.GTP.hisR-tRNA + 14 EF-Tu.GTP.ile1-tRNA + 2 EF-Tu.GTP.ile2-tRNA + 10 EF-Tu.GTP.leu1-tRNA + 5 EF-Tu.GTP.leu2-tRNA + 2 EF-Tu.GTP.leuU-tRNA + EF-Tu.GTP.leuZ-tRNA + 3 EF-Tu.GTP.lys1-tRNA + 17 EF-Tu.GTP.phe1-tRNA + EF-Tu.GTP.pro1-tRNA + EF-Tu.GTP.proL-tRNA + 2 EF-Tu.GTP.ser1-tRNA + EF-Tu.GTP.ser2-tRNA + 3 EF-Tu.GTP.ser3-tRNA + 4 EF-Tu.GTP.serT-tRNA + 7 EF-Tu.GTP.serV-tRNA + 3 EF-Tu.GTP.thr1-tRNA + EF-Tu.GTP.thr2-tRNA + 2 EF-Tu.GTP.thr3-tRNA + EF-Tu.GTP.thrU-tRNA + 4 EF-Tu.GTP.trpT-tRNA + 5 EF-Tu.GTP.tyr1-tRNA + 9 EF-Tu.GTP.val1-tRNA + 3 EF-Tu.GTP.val2-tRNA + 6 EF-Tu.GTP.val3-tRNA + 805 mg2 + rib_ini_b2313_1 -> rib_70_elo1_b2313_1_cplx. tl_elo_b2313_1_rib1, no gene assigned.
- 160 H2O + rib_70_elo1_b2313_1_cplx -> 160 EF-G.GDP + 160 EF-Tu.GDP + 9 ala1_tRNA + 4 ala2_tRNA + 4 arg1_tRNA + 2 argU_tRNA + argX_tRNA + 2 asn1_tRNA + 6 asp1_tRNA + 3 cysT_tRNA + fmet_tRNA + 2 gln1_tRNA + 2 gln2_tRNA + 5 glu1_tRNA + 9 gly1_tRNA + 3 glyU_tRNA + 320 H+ + hisR_tRNA + 14 ile1_tRNA + 2 ile2_tRNA + 10 leu1_tRNA + 5 leu2_tRNA + 2 leuU_tRNA + leuZ_tRNA + 3 lys1_tRNA + 805 mg2 + 17 phe1_tRNA + 320 Phosphate + pro1_tRNA + proL_tRNA + rib_70_elo2_b2313_1_cplx + 2 ser1_tRNA + ser2_tRNA + 3 ser3_tRNA + 4 serT_tRNA + 7 serV_tRNA + 3 thr1_tRNA + thr2_tRNA + 2 thr3_tRNA + thrU_tRNA + 4 trpT_tRNA + 5 tyr1_tRNA + 9 val1_tRNA + 3 val2_tRNA + 6 val3_tRNA. tl_elo_b2313_1_rib2, no gene assigned.
- 644 EF-G.GTP + 40 EF-Tu.GTP.ala1-tRNA + 16 EF-Tu.GTP.ala2-tRNA + 16 EF-Tu.GTP.arg1-tRNA + 8 EF-Tu.GTP.argU-tRNA + 4 EF-Tu.GTP.argX-tRNA + 8 EF-Tu.GTP.asn1-tRNA + 24 EF-Tu.GTP.asp1-tRNA + 12 EF-Tu.GTP.cysT-tRNA + 8 EF-Tu.GTP.gln1-tRNA + 8 EF-Tu.GTP.gln2-tRNA + 20 EF-Tu.GTP.glu1-tRNA + 36 EF-Tu.GTP.gly1-tRNA + 12 EF-Tu.GTP.glyU-tRNA + 4 EF-Tu.GTP.hisR-tRNA + 56 EF-Tu.GTP.ile1-tRNA + 8 EF-Tu.GTP.ile2-tRNA + 40 EF-Tu.GTP.leu1-tRNA + 20 EF-Tu.GTP.leu2-tRNA + 8 EF-Tu.GTP.leuU-tRNA + 4 EF-Tu.GTP.leuZ-tRNA + 12 EF-Tu.GTP.lys1-tRNA + 68 EF-Tu.GTP.phe1-tRNA + 4 EF-Tu.GTP.pro1-tRNA + 4 EF-Tu.GTP.proL-tRNA + 8 EF-Tu.GTP.ser1-tRNA + 4 EF-Tu.GTP.ser2-tRNA + 12 EF-Tu.GTP.ser3-tRNA + 16 EF-Tu.GTP.serT-tRNA + 28 EF-Tu.GTP.serV-tRNA + 12 EF-Tu.GTP.thr1-tRNA + 4 EF-Tu.GTP.thr2-tRNA + 8 EF-Tu.GTP.thr3-tRNA + 4 EF-Tu.GTP.thrU-tRNA + 16 EF-Tu.GTP.trpT-tRNA + 20 EF-Tu.GTP.tyr1-tRNA + 36 EF-Tu.GTP.val1-tRNA + 12 EF-Tu.GTP.val2-tRNA + 24 EF-Tu.GTP.val3-tRNA + 3220 mg2 + rib_ini_b2313_4 -> rib_70_elo1_b2313_4_cplx. tl_elo_b2313_4_rib1, no gene assigned.
- 640 H2O + rib_70_elo1_b2313_4_cplx -> 640 EF-G.GDP + 640 EF-Tu.GDP + 36 ala1_tRNA + 16 ala2_tRNA + 16 arg1_tRNA + 8 argU_tRNA + 4 argX_tRNA + 8 asn1_tRNA + 24 asp1_tRNA + 12 cysT_tRNA + 4 fmet_tRNA + 8 gln1_tRNA + 8 gln2_tRNA + 20 glu1_tRNA + 36 gly1_tRNA + 12 glyU_tRNA + 1280 H+ + 4 hisR_tRNA + 56 ile1_tRNA + 8 ile2_tRNA + 40 leu1_tRNA + 20 leu2_tRNA + 8 leuU_tRNA + 4 leuZ_tRNA + 12 lys1_tRNA + 3220 mg2 + 68 phe1_tRNA + 1280 Phosphate + 4 pro1_tRNA + 4 proL_tRNA + rib_70_elo2_b2313_4_cplx + 8 ser1_tRNA + 4 ser2_tRNA + 12 ser3_tRNA + 16 serT_tRNA + 28 serV_tRNA + 12 thr1_tRNA + 4 thr2_tRNA + 8 thr3_tRNA + 4 thrU_tRNA + 16 trpT_tRNA + 20 tyr1_tRNA + 36 val1_tRNA + 12 val2_tRNA + 24 val3_tRNA. tl_elo_b2313_4_rib2, no gene assigned.
- 1449 EF-G.GTP + 90 EF-Tu.GTP.ala1-tRNA + 36 EF-Tu.GTP.ala2-tRNA + 36 EF-Tu.GTP.arg1-tRNA + 18 EF-Tu.GTP.argU-tRNA + 9 EF-Tu.GTP.argX-tRNA + 18 EF-Tu.GTP.asn1-tRNA + 54 EF-Tu.GTP.asp1-tRNA + 27 EF-Tu.GTP.cysT-tRNA + 18 EF-Tu.GTP.gln1-tRNA + 18 EF-Tu.GTP.gln2-tRNA + 45 EF-Tu.GTP.glu1-tRNA + 81 EF-Tu.GTP.gly1-tRNA + 27 EF-Tu.GTP.glyU-tRNA + 9 EF-Tu.GTP.hisR-tRNA + 126 EF-Tu.GTP.ile1-tRNA + 18 EF-Tu.GTP.ile2-tRNA + 90 EF-Tu.GTP.leu1-tRNA + 45 EF-Tu.GTP.leu2-tRNA + 18 EF-Tu.GTP.leuU-tRNA + 9 EF-Tu.GTP.leuZ-tRNA + 27 EF-Tu.GTP.lys1-tRNA + 153 EF-Tu.GTP.phe1-tRNA + 9 EF-Tu.GTP.pro1-tRNA + 9 EF-Tu.GTP.proL-tRNA + 18 EF-Tu.GTP.ser1-tRNA + 9 EF-Tu.GTP.ser2-tRNA + 27 EF-Tu.GTP.ser3-tRNA + 36 EF-Tu.GTP.serT-tRNA + 63 EF-Tu.GTP.serV-tRNA + 27 EF-Tu.GTP.thr1-tRNA + 9 EF-Tu.GTP.thr2-tRNA + 18 EF-Tu.GTP.thr3-tRNA + 9 EF-Tu.GTP.thrU-tRNA + 36 EF-Tu.GTP.trpT-tRNA + 45 EF-Tu.GTP.tyr1-tRNA + 81 EF-Tu.GTP.val1-tRNA + 27 EF-Tu.GTP.val2-tRNA + 54 EF-Tu.GTP.val3-tRNA + 7245 mg2 + rib_ini_b2313_9 -> rib_70_elo1_b2313_9_cplx. tl_elo_b2313_9_rib1, no gene assigned.
- 1440 H2O + rib_70_elo1_b2313_9_cplx -> 1440 EF-G.GDP + 1440 EF-Tu.GDP + 81 ala1_tRNA + 36 ala2_tRNA + 36 arg1_tRNA + 18 argU_tRNA + 9 argX_tRNA + 18 asn1_tRNA + 54 asp1_tRNA + 27 cysT_tRNA + 9 fmet_tRNA + 18 gln1_tRNA + 18 gln2_tRNA + 45 glu1_tRNA + 81 gly1_tRNA + 27 glyU_tRNA + 2880 H+ + 9 hisR_tRNA + 126 ile1_tRNA + 18 ile2_tRNA + 90 leu1_tRNA + 45 leu2_tRNA + 18 leuU_tRNA + 9 leuZ_tRNA + 27 lys1_tRNA + 7245 mg2 + 153 phe1_tRNA + 2880 Phosphate + 9 pro1_tRNA + 9 proL_tRNA + rib_70_elo2_b2313_9_cplx + 18 ser1_tRNA + 9 ser2_tRNA + 27 ser3_tRNA + 36 serT_tRNA + 63 serV_tRNA + 27 thr1_tRNA + 9 thr2_tRNA + 18 thr3_tRNA + 9 thrU_tRNA + 36 trpT_tRNA + 45 tyr1_tRNA + 81 val1_tRNA + 27 val2_tRNA + 54 val3_tRNA. tl_elo_b2313_9_rib2, no gene assigned.
- 2628 EF-G.GTP + 216 EF-Tu.GTP.ala1-tRNA + 120 EF-Tu.GTP.ala2-tRNA + 36 EF-Tu.GTP.arg1-tRNA + 36 EF-Tu.GTP.argX-tRNA + 72 EF-Tu.GTP.asn1-tRNA + 120 EF-Tu.GTP.asp1-tRNA + 72 EF-Tu.GTP.gln1-tRNA + 24 EF-Tu.GTP.gln2-tRNA + 180 EF-Tu.GTP.glu1-tRNA + 180 EF-Tu.GTP.gly1-tRNA + 48 EF-Tu.GTP.glyU-tRNA + 12 EF-Tu.GTP.hisR-tRNA + 84 EF-Tu.GTP.ile1-tRNA + 132 EF-Tu.GTP.leu1-tRNA + 12 EF-Tu.GTP.leu2-tRNA + 36 EF-Tu.GTP.leuU-tRNA + 36 EF-Tu.GTP.leuZ-tRNA + 240 EF-Tu.GTP.lys1-tRNA + 36 EF-Tu.GTP.met1-tRNA + 36 EF-Tu.GTP.phe1-tRNA + 228 EF-Tu.GTP.pro1-tRNA + 48 EF-Tu.GTP.pro2-tRNA + 96 EF-Tu.GTP.proM-tRNA + 12 EF-Tu.GTP.ser1-tRNA + 12 EF-Tu.GTP.ser2-tRNA + 48 EF-Tu.GTP.ser3-tRNA + 24 EF-Tu.GTP.serV-tRNA + 36 EF-Tu.GTP.thr1-tRNA + 12 EF-Tu.GTP.thr2-tRNA + 72 EF-Tu.GTP.thr3-tRNA + 60 EF-Tu.GTP.tyr1-tRNA + 168 EF-Tu.GTP.val1-tRNA + 36 EF-Tu.GTP.val2-tRNA + 48 EF-Tu.GTP.val3-tRNA + 13140 mg2 + rib_ini_b2314_12 -> rib_70_elo1_b2314_12_cplx. tl_elo_b2314_12_rib1, no gene assigned.
- 2616 H2O + rib_70_elo1_b2314_12_cplx -> 2616 EF-G.GDP + 2616 EF-Tu.GDP + 216 ala1_tRNA + 120 ala2_tRNA + 36 arg1_tRNA + 36 argX_tRNA + 60 asn1_tRNA + 120 asp1_tRNA + 12 fmet_tRNA + 72 gln1_tRNA + 24 gln2_tRNA + 180 glu1_tRNA + 180 gly1_tRNA + 48 glyU_tRNA + 5232 H+ + 12 hisR_tRNA + 84 ile1_tRNA + 132 leu1_tRNA + 12 leu2_tRNA + 36 leuU_tRNA + 36 leuZ_tRNA + 240 lys1_tRNA + 36 met1_tRNA + 13140 mg2 + 36 phe1_tRNA + 5232 Phosphate + 228 pro1_tRNA + 48 pro2_tRNA + 96 proM_tRNA + rib_70_elo2_b2314_12_cplx + 12 ser1_tRNA + 12 ser2_tRNA + 48 ser3_tRNA + 24 serV_tRNA + 36 thr1_tRNA + 12 thr2_tRNA + 72 thr3_tRNA + 60 tyr1_tRNA + 168 val1_tRNA + 36 val2_tRNA + 48 val3_tRNA. tl_elo_b2314_12_rib2, no gene assigned.
- 219 EF-G.GTP + 18 EF-Tu.GTP.ala1-tRNA + 10 EF-Tu.GTP.ala2-tRNA + 3 EF-Tu.GTP.arg1-tRNA + 3 EF-Tu.GTP.argX-tRNA + 6 EF-Tu.GTP.asn1-tRNA + 10 EF-Tu.GTP.asp1-tRNA + 6 EF-Tu.GTP.gln1-tRNA + 2 EF-Tu.GTP.gln2-tRNA + 15 EF-Tu.GTP.glu1-tRNA + 15 EF-Tu.GTP.gly1-tRNA + 4 EF-Tu.GTP.glyU-tRNA + EF-Tu.GTP.hisR-tRNA + 7 EF-Tu.GTP.ile1-tRNA + 11 EF-Tu.GTP.leu1-tRNA + EF-Tu.GTP.leu2-tRNA + 3 EF-Tu.GTP.leuU-tRNA + 3 EF-Tu.GTP.leuZ-tRNA + 20 EF-Tu.GTP.lys1-tRNA + 3 EF-Tu.GTP.met1-tRNA + 3 EF-Tu.GTP.phe1-tRNA + 19 EF-Tu.GTP.pro1-tRNA + 4 EF-Tu.GTP.pro2-tRNA + 8 EF-Tu.GTP.proM-tRNA + EF-Tu.GTP.ser1-tRNA + EF-Tu.GTP.ser2-tRNA + 4 EF-Tu.GTP.ser3-tRNA + 2 EF-Tu.GTP.serV-tRNA + 3 EF-Tu.GTP.thr1-tRNA + EF-Tu.GTP.thr2-tRNA + 6 EF-Tu.GTP.thr3-tRNA + 5 EF-Tu.GTP.tyr1-tRNA + 14 EF-Tu.GTP.val1-tRNA + 3 EF-Tu.GTP.val2-tRNA + 4 EF-Tu.GTP.val3-tRNA + 1095 mg2 + rib_ini_b2314_1 -> rib_70_elo1_b2314_1_cplx. tl_elo_b2314_1_rib1, no gene assigned.
- 218 H2O + rib_70_elo1_b2314_1_cplx -> 218 EF-G.GDP + 218 EF-Tu.GDP + 18 ala1_tRNA + 10 ala2_tRNA + 3 arg1_tRNA + 3 argX_tRNA + 5 asn1_tRNA + 10 asp1_tRNA + fmet_tRNA + 6 gln1_tRNA + 2 gln2_tRNA + 15 glu1_tRNA + 15 gly1_tRNA + 4 glyU_tRNA + 436 H+ + hisR_tRNA + 7 ile1_tRNA + 11 leu1_tRNA + leu2_tRNA + 3 leuU_tRNA + 3 leuZ_tRNA + 20 lys1_tRNA + 3 met1_tRNA + 1095 mg2 + 3 phe1_tRNA + 436 Phosphate + 19 pro1_tRNA + 4 pro2_tRNA + 8 proM_tRNA + rib_70_elo2_b2314_1_cplx + ser1_tRNA + ser2_tRNA + 4 ser3_tRNA + 2 serV_tRNA + 3 thr1_tRNA + thr2_tRNA + 6 thr3_tRNA + 5 tyr1_tRNA + 14 val1_tRNA + 3 val2_tRNA + 4 val3_tRNA. tl_elo_b2314_1_rib2, no gene assigned.
- 1314 EF-G.GTP + 108 EF-Tu.GTP.ala1-tRNA + 60 EF-Tu.GTP.ala2-tRNA + 18 EF-Tu.GTP.arg1-tRNA + 18 EF-Tu.GTP.argX-tRNA + 36 EF-Tu.GTP.asn1-tRNA + 60 EF-Tu.GTP.asp1-tRNA + 36 EF-Tu.GTP.gln1-tRNA + 12 EF-Tu.GTP.gln2-tRNA + 90 EF-Tu.GTP.glu1-tRNA + 90 EF-Tu.GTP.gly1-tRNA + 24 EF-Tu.GTP.glyU-tRNA + 6 EF-Tu.GTP.hisR-tRNA + 42 EF-Tu.GTP.ile1-tRNA + 66 EF-Tu.GTP.leu1-tRNA + 6 EF-Tu.GTP.leu2-tRNA + 18 EF-Tu.GTP.leuU-tRNA + 18 EF-Tu.GTP.leuZ-tRNA + 120 EF-Tu.GTP.lys1-tRNA + 18 EF-Tu.GTP.met1-tRNA + 18 EF-Tu.GTP.phe1-tRNA + 114 EF-Tu.GTP.pro1-tRNA + 24 EF-Tu.GTP.pro2-tRNA + 48 EF-Tu.GTP.proM-tRNA + 6 EF-Tu.GTP.ser1-tRNA + 6 EF-Tu.GTP.ser2-tRNA + 24 EF-Tu.GTP.ser3-tRNA + 12 EF-Tu.GTP.serV-tRNA + 18 EF-Tu.GTP.thr1-tRNA + 6 EF-Tu.GTP.thr2-tRNA + 36 EF-Tu.GTP.thr3-tRNA + 30 EF-Tu.GTP.tyr1-tRNA + 84 EF-Tu.GTP.val1-tRNA + 18 EF-Tu.GTP.val2-tRNA + 24 EF-Tu.GTP.val3-tRNA + 6570 mg2 + rib_ini_b2314_6 -> rib_70_elo1_b2314_6_cplx. tl_elo_b2314_6_rib1, no gene assigned.
- 1308 H2O + rib_70_elo1_b2314_6_cplx -> 1308 EF-G.GDP + 1308 EF-Tu.GDP + 108 ala1_tRNA + 60 ala2_tRNA + 18 arg1_tRNA + 18 argX_tRNA + 30 asn1_tRNA + 60 asp1_tRNA + 6 fmet_tRNA + 36 gln1_tRNA + 12 gln2_tRNA + 90 glu1_tRNA + 90 gly1_tRNA + 24 glyU_tRNA + 2616 H+ + 6 hisR_tRNA + 42 ile1_tRNA + 66 leu1_tRNA + 6 leu2_tRNA + 18 leuU_tRNA + 18 leuZ_tRNA + 120 lys1_tRNA + 18 met1_tRNA + 6570 mg2 + 18 phe1_tRNA + 2616 Phosphate + 114 pro1_tRNA + 24 pro2_tRNA + 48 proM_tRNA + rib_70_elo2_b2314_6_cplx + 6 ser1_tRNA + 6 ser2_tRNA + 24 ser3_tRNA + 12 serV_tRNA + 18 thr1_tRNA + 6 thr2_tRNA + 36 thr3_tRNA + 30 tyr1_tRNA + 84 val1_tRNA + 18 val2_tRNA + 24 val3_tRNA. tl_elo_b2314_6_rib2, no gene assigned.
- 5052 EF-G.GTP + 504 EF-Tu.GTP.ala1-tRNA + 144 EF-Tu.GTP.ala2-tRNA + 240 EF-Tu.GTP.arg1-tRNA + 12 EF-Tu.GTP.argU-tRNA + 12 EF-Tu.GTP.argW-tRNA + 12 EF-Tu.GTP.argX-tRNA + 120 EF-Tu.GTP.asn1-tRNA + 288 EF-Tu.GTP.asp1-tRNA + 36 EF-Tu.GTP.cysT-tRNA + 72 EF-Tu.GTP.gln1-tRNA + 60 EF-Tu.GTP.gln2-tRNA + 324 EF-Tu.GTP.glu1-tRNA + 300 EF-Tu.GTP.gly1-tRNA + 24 EF-Tu.GTP.glyT-tRNA + 84 EF-Tu.GTP.glyU-tRNA + 144 EF-Tu.GTP.hisR-tRNA + 252 EF-Tu.GTP.ile1-tRNA + 324 EF-Tu.GTP.leu1-tRNA + 72 EF-Tu.GTP.leu2-tRNA + 96 EF-Tu.GTP.leuU-tRNA + 24 EF-Tu.GTP.leuW-tRNA + 12 EF-Tu.GTP.leuZ-tRNA + 192 EF-Tu.GTP.lys1-tRNA + 72 EF-Tu.GTP.met1-tRNA + 132 EF-Tu.GTP.phe1-tRNA + 120 EF-Tu.GTP.pro1-tRNA + 48 EF-Tu.GTP.pro2-tRNA + 72 EF-Tu.GTP.proM-tRNA + 24 EF-Tu.GTP.ser1-tRNA + 48 EF-Tu.GTP.ser2-tRNA + 96 EF-Tu.GTP.ser3-tRNA + 12 EF-Tu.GTP.serT-tRNA + 168 EF-Tu.GTP.serV-tRNA + 156 EF-Tu.GTP.thr1-tRNA + 36 EF-Tu.GTP.thr2-tRNA + 72 EF-Tu.GTP.thr3-tRNA + 12 EF-Tu.GTP.thrU-tRNA + 96 EF-Tu.GTP.trpT-tRNA + 108 EF-Tu.GTP.tyr1-tRNA + 216 EF-Tu.GTP.val1-tRNA + 144 EF-Tu.GTP.val2-tRNA + 72 EF-Tu.GTP.val3-tRNA + 25260 mg2 + rib_ini_b2315_12 -> rib_70_elo1_b2315_12_cplx. tl_elo_b2315_12_rib1, no gene assigned.
- 5040 H2O + rib_70_elo1_b2315_12_cplx -> 5040 EF-G.GDP + 5040 EF-Tu.GDP + 504 ala1_tRNA + 144 ala2_tRNA + 240 arg1_tRNA + 12 argU_tRNA + 12 argW_tRNA + 12 argX_tRNA + 120 asn1_tRNA + 288 asp1_tRNA + 36 cysT_tRNA + 12 fmet_tRNA + 72 gln1_tRNA + 60 gln2_tRNA + 324 glu1_tRNA + 300 gly1_tRNA + 24 glyT_tRNA + 84 glyU_tRNA + 10080 H+ + 144 hisR_tRNA + 252 ile1_tRNA + 324 leu1_tRNA + 72 leu2_tRNA + 96 leuU_tRNA + 24 leuW_tRNA + 12 leuZ_tRNA + 180 lys1_tRNA + 72 met1_tRNA + 25260 mg2 + 132 phe1_tRNA + 10080 Phosphate + 120 pro1_tRNA + 48 pro2_tRNA + 72 proM_tRNA + rib_70_elo2_b2315_12_cplx + 24 ser1_tRNA + 48 ser2_tRNA + 96 ser3_tRNA + 12 serT_tRNA + 168 serV_tRNA + 156 thr1_tRNA + 36 thr2_tRNA + 72 thr3_tRNA + 12 thrU_tRNA + 96 trpT_tRNA + 108 tyr1_tRNA + 216 val1_tRNA + 144 val2_tRNA + 72 val3_tRNA. tl_elo_b2315_12_rib2, no gene assigned.
- 421 EF-G.GTP + 42 EF-Tu.GTP.ala1-tRNA + 12 EF-Tu.GTP.ala2-tRNA + 20 EF-Tu.GTP.arg1-tRNA + EF-Tu.GTP.argU-tRNA + EF-Tu.GTP.argW-tRNA + EF-Tu.GTP.argX-tRNA + 10 EF-Tu.GTP.asn1-tRNA + 24 EF-Tu.GTP.asp1-tRNA + 3 EF-Tu.GTP.cysT-tRNA + 6 EF-Tu.GTP.gln1-tRNA + 5 EF-Tu.GTP.gln2-tRNA + 27 EF-Tu.GTP.glu1-tRNA + 25 EF-Tu.GTP.gly1-tRNA + 2 EF-Tu.GTP.glyT-tRNA + 7 EF-Tu.GTP.glyU-tRNA + 12 EF-Tu.GTP.hisR-tRNA + 21 EF-Tu.GTP.ile1-tRNA + 27 EF-Tu.GTP.leu1-tRNA + 6 EF-Tu.GTP.leu2-tRNA + 8 EF-Tu.GTP.leuU-tRNA + 2 EF-Tu.GTP.leuW-tRNA + EF-Tu.GTP.leuZ-tRNA + 16 EF-Tu.GTP.lys1-tRNA + 6 EF-Tu.GTP.met1-tRNA + 11 EF-Tu.GTP.phe1-tRNA + 10 EF-Tu.GTP.pro1-tRNA + 4 EF-Tu.GTP.pro2-tRNA + 6 EF-Tu.GTP.proM-tRNA + 2 EF-Tu.GTP.ser1-tRNA + 4 EF-Tu.GTP.ser2-tRNA + 8 EF-Tu.GTP.ser3-tRNA + EF-Tu.GTP.serT-tRNA + 14 EF-Tu.GTP.serV-tRNA + 13 EF-Tu.GTP.thr1-tRNA + 3 EF-Tu.GTP.thr2-tRNA + 6 EF-Tu.GTP.thr3-tRNA + EF-Tu.GTP.thrU-tRNA + 8 EF-Tu.GTP.trpT-tRNA + 9 EF-Tu.GTP.tyr1-tRNA + 18 EF-Tu.GTP.val1-tRNA + 12 EF-Tu.GTP.val2-tRNA + 6 EF-Tu.GTP.val3-tRNA + 2105 mg2 + rib_ini_b2315_1 -> rib_70_elo1_b2315_1_cplx. tl_elo_b2315_1_rib1, no gene assigned.
- 420 H2O + rib_70_elo1_b2315_1_cplx -> 420 EF-G.GDP + 420 EF-Tu.GDP + 42 ala1_tRNA + 12 ala2_tRNA + 20 arg1_tRNA + argU_tRNA + argW_tRNA + argX_tRNA + 10 asn1_tRNA + 24 asp1_tRNA + 3 cysT_tRNA + fmet_tRNA + 6 gln1_tRNA + 5 gln2_tRNA + 27 glu1_tRNA + 25 gly1_tRNA + 2 glyT_tRNA + 7 glyU_tRNA + 840 H+ + 12 hisR_tRNA + 21 ile1_tRNA + 27 leu1_tRNA + 6 leu2_tRNA + 8 leuU_tRNA + 2 leuW_tRNA + leuZ_tRNA + 15 lys1_tRNA + 6 met1_tRNA + 2105 mg2 + 11 phe1_tRNA + 840 Phosphate + 10 pro1_tRNA + 4 pro2_tRNA + 6 proM_tRNA + rib_70_elo2_b2315_1_cplx + 2 ser1_tRNA + 4 ser2_tRNA + 8 ser3_tRNA + serT_tRNA + 14 serV_tRNA + 13 thr1_tRNA + 3 thr2_tRNA + 6 thr3_tRNA + thrU_tRNA + 8 trpT_tRNA + 9 tyr1_tRNA + 18 val1_tRNA + 12 val2_tRNA + 6 val3_tRNA. tl_elo_b2315_1_rib2, no gene assigned.
- 10104 EF-G.GTP + 1008 EF-Tu.GTP.ala1-tRNA + 288 EF-Tu.GTP.ala2-tRNA + 480 EF-Tu.GTP.arg1-tRNA + 24 EF-Tu.GTP.argU-tRNA + 24 EF-Tu.GTP.argW-tRNA + 24 EF-Tu.GTP.argX-tRNA + 240 EF-Tu.GTP.asn1-tRNA + 576 EF-Tu.GTP.asp1-tRNA + 72 EF-Tu.GTP.cysT-tRNA + 144 EF-Tu.GTP.gln1-tRNA + 120 EF-Tu.GTP.gln2-tRNA + 648 EF-Tu.GTP.glu1-tRNA + 600 EF-Tu.GTP.gly1-tRNA + 48 EF-Tu.GTP.glyT-tRNA + 168 EF-Tu.GTP.glyU-tRNA + 288 EF-Tu.GTP.hisR-tRNA + 504 EF-Tu.GTP.ile1-tRNA + 648 EF-Tu.GTP.leu1-tRNA + 144 EF-Tu.GTP.leu2-tRNA + 192 EF-Tu.GTP.leuU-tRNA + 48 EF-Tu.GTP.leuW-tRNA + 24 EF-Tu.GTP.leuZ-tRNA + 384 EF-Tu.GTP.lys1-tRNA + 144 EF-Tu.GTP.met1-tRNA + 264 EF-Tu.GTP.phe1-tRNA + 240 EF-Tu.GTP.pro1-tRNA + 96 EF-Tu.GTP.pro2-tRNA + 144 EF-Tu.GTP.proM-tRNA + 48 EF-Tu.GTP.ser1-tRNA + 96 EF-Tu.GTP.ser2-tRNA + 192 EF-Tu.GTP.ser3-tRNA + 24 EF-Tu.GTP.serT-tRNA + 336 EF-Tu.GTP.serV-tRNA + 312 EF-Tu.GTP.thr1-tRNA + 72 EF-Tu.GTP.thr2-tRNA + 144 EF-Tu.GTP.thr3-tRNA + 24 EF-Tu.GTP.thrU-tRNA + 192 EF-Tu.GTP.trpT-tRNA + 216 EF-Tu.GTP.tyr1-tRNA + 432 EF-Tu.GTP.val1-tRNA + 288 EF-Tu.GTP.val2-tRNA + 144 EF-Tu.GTP.val3-tRNA + 50520 mg2 + rib_ini_b2315_24 -> rib_70_elo1_b2315_24_cplx. tl_elo_b2315_24_rib1, no gene assigned.
- 10080 H2O + rib_70_elo1_b2315_24_cplx -> 10080 EF-G.GDP + 10080 EF-Tu.GDP + 1008 ala1_tRNA + 288 ala2_tRNA + 480 arg1_tRNA + 24 argU_tRNA + 24 argW_tRNA + 24 argX_tRNA + 240 asn1_tRNA + 576 asp1_tRNA + 72 cysT_tRNA + 24 fmet_tRNA + 144 gln1_tRNA + 120 gln2_tRNA + 648 glu1_tRNA + 600 gly1_tRNA + 48 glyT_tRNA + 168 glyU_tRNA + 20160 H+ + 288 hisR_tRNA + 504 ile1_tRNA + 648 leu1_tRNA + 144 leu2_tRNA + 192 leuU_tRNA + 48 leuW_tRNA + 24 leuZ_tRNA + 360 lys1_tRNA + 144 met1_tRNA + 50520 mg2 + 264 phe1_tRNA + 20160 Phosphate + 240 pro1_tRNA + 96 pro2_tRNA + 144 proM_tRNA + rib_70_elo2_b2315_24_cplx + 48 ser1_tRNA + 96 ser2_tRNA + 192 ser3_tRNA + 24 serT_tRNA + 336 serV_tRNA + 312 thr1_tRNA + 72 thr2_tRNA + 144 thr3_tRNA + 24 thrU_tRNA + 192 trpT_tRNA + 216 tyr1_tRNA + 432 val1_tRNA + 288 val2_tRNA + 144 val3_tRNA. tl_elo_b2315_24_rib2, no gene assigned.
- 5151 EF-G.GTP + 425 EF-Tu.GTP.ala1-tRNA + 102 EF-Tu.GTP.ala2-tRNA + 340 EF-Tu.GTP.arg1-tRNA + 119 EF-Tu.GTP.asn1-tRNA + 204 EF-Tu.GTP.asp1-tRNA + 102 EF-Tu.GTP.cysT-tRNA + 153 EF-Tu.GTP.gln1-tRNA + 442 EF-Tu.GTP.glu1-tRNA + 289 EF-Tu.GTP.gly1-tRNA + 51 EF-Tu.GTP.glyT-tRNA + 34 EF-Tu.GTP.glyU-tRNA + 51 EF-Tu.GTP.hisR-tRNA + 221 EF-Tu.GTP.ile1-tRNA + 357 EF-Tu.GTP.leu1-tRNA + 34 EF-Tu.GTP.leu2-tRNA + 68 EF-Tu.GTP.leuU-tRNA + 51 EF-Tu.GTP.leuZ-tRNA + 323 EF-Tu.GTP.lys1-tRNA + 272 EF-Tu.GTP.met1-tRNA + 170 EF-Tu.GTP.phe1-tRNA + 238 EF-Tu.GTP.pro1-tRNA + 68 EF-Tu.GTP.pro2-tRNA + 34 EF-Tu.GTP.proL-tRNA + 17 EF-Tu.GTP.proM-tRNA + 51 EF-Tu.GTP.ser1-tRNA + 85 EF-Tu.GTP.ser2-tRNA + 17 EF-Tu.GTP.ser3-tRNA + 17 EF-Tu.GTP.serT-tRNA + 170 EF-Tu.GTP.serV-tRNA + 85 EF-Tu.GTP.thr1-tRNA + 51 EF-Tu.GTP.thr2-tRNA + 17 EF-Tu.GTP.thr3-tRNA + 17 EF-Tu.GTP.thrU-tRNA + 34 EF-Tu.GTP.trpT-tRNA + 68 EF-Tu.GTP.tyr1-tRNA + 204 EF-Tu.GTP.val1-tRNA + 51 EF-Tu.GTP.val2-tRNA + 119 EF-Tu.GTP.val3-tRNA + 25755 mg2 + rib_ini_b2316_17 -> rib_70_elo1_b2316_17_cplx. tl_elo_b2316_17_rib1, no gene assigned.